Marvinbryantia_formatexigens_I_52_DSM_14469 (opencobra/cobratoolbox): Purine synthesis
Organism: Marvinbryantia formatexigens
11 reactions and 11 genes.

reaction | equation | compartment | EC | gene rule | PMID
adenylsuccinate lyase | N6-(1,2-Dicarboxyethyl)-AMP <=> AMP + Fumarate | cytosol | 4.3.2.2 | 478749.5.peg.890 | -
adenylosuccinate lyase | (S)-2-[5-Amino-1-(5-phospho-D-ribosyl)imidazole-4-carboxamido]succinate <=> 5-Amino-1-(5-Phospho-D-ribosyl)imidazole-4-carboxamide + Fumarate | cytosol | 4.3.2.2 | 478749.5.peg.890 | -
Phosphoribosylaminoimidazolecarboxamide Formyltransferase | 10-Formyltetrahydrofolate + 5-Amino-1-(5-Phospho-D-ribosyl)imidazole-4-carboxamide <=> 5-Formamido-1-(5-phospho-D-ribosyl)imidazole-4-carboxamide + 5,6,7,8-Tetrahydrofolate | cytosol | 2.1.2.3 | 478749.5.peg.1078 | -
IMP Cyclohydrolase | Water + IMP <=> 5-Formamido-1-(5-phospho-D-ribosyl)imidazole-4-carboxamide | cytosol | 2.1.2.3, 3.5.4.10 | 478749.5.peg.1077 | -
Glutamine Phosphoribosyldiphosphate Amidotransferase | L-glutamine + Water + 5-Phospho-alpha-D-ribose 1-diphosphate => L-glutamate(1-) + Diphosphate + 5-Phospho-beta-D-ribosylamine | cytosol | 2.4.2.14 | 478749.5.peg.429 or 478749.5.peg.889 | -
phosphoribosylglycinamide synthetase | ATP + Glycine + 5-Phospho-beta-D-ribosylamine => ADP + N1-(5-Phospho-D-ribosyl)glycinamide + proton + hydrogenphosphate | cytosol | - | 478749.5.peg.2675 | -
phosphoribosylglycinamide formyltransferase, irreversible | 10-Formyltetrahydrofolate + N1-(5-Phospho-D-ribosyl)glycinamide => N2-Formyl-N1-(5-phospho-D-ribosyl)glycinamide + proton + 5,6,7,8-Tetrahydrofolate | cytosol | - | 478749.5.peg.2674 | -
Phosphoribosylformylglycinamidine Synthase | ATP + N2-Formyl-N1-(5-phospho-D-ribosyl)glycinamide + L-glutamine + Water => ADP + 2-(Formamido)-N1-(5-phospho-D-ribosyl)acetamidine + L-glutamate(1-) + proton + hydrogenphosphate | cytosol | 6.3.5.3 | 478749.5.peg.233 | -
phosphoribosylaminoimidazole synthase | ATP + 2-(Formamido)-N1-(5-phospho-D-ribosyl)acetamidine => ADP + 5-amino-1-(5-phospho-D-ribosyl)imidazole + 2 proton + hydrogenphosphate | cytosol | 6.3.3.1 | 478749.5.peg.2673 | -
Phosphoribosylaminoimidazole carboxylase | 5-amino-1-(5-phospho-D-ribosyl)imidazole + ATP + Bicarbonate => 5-amino-1-(5-phospho-D-ribosyl)imidazole-4-carboxylate + ADP + proton + hydrogenphosphate | cytosol | - | 478749.5.peg.2672 | -
phosphoribosylaminoimidazolesuccinocarboxamide synthase | 5-amino-1-(5-phospho-D-ribosyl)imidazole-4-carboxylate + L-aspartate(1-) + ATP => (S)-2-[5-Amino-1-(5-phospho-D-ribosyl)imidazole-4-carboxamido]succinate + ADP + proton + hydrogenphosphate | cytosol | 6.3.2.6 | 478749.5.peg.1631 | -